Pyruvate metabolism in Lactobacillus jensenii 1153
Subsystem of AGORA2 Lactobacillus jensenii 1153, a genome-scale metabolic model of Lactobacillus jensenii 1153, version 2.01. It holds 14 reactions and 14 genes.
Reactions are grouped by the subsystem they have in other AGORA2 strains.

1. acetaldehyde dehydrogenase (acetylating) (ACALD), EC 1.2.1.10
   Acetaldehyde + Coenzyme A + Nicotinamide adenine dinucleotide ⇌ Acetyl-CoA + proton + Nicotinamide adenine dinucleotide - reduced  (cytoplasm)
   Genes: g.1482.peg.544 or g.1482.peg.262
   MetaNetX MNXR353

2. phosphotransacetylase (PTAr), EC 2.3.1.8
   Acetyl-CoA + hydrogenphosphate ⇌ Acetyl phosphate + Coenzyme A  (cytoplasm)
   Genes: g.1482.peg.189
   MetaNetX MNXR4502

3. acetate kinase (ACKr), EC 2.7.2.1
   Acetate + ATP ⇌ Acetyl phosphate + ADP  (cytoplasm)
   Genes: g.1482.peg.550
   MetaNetX MNXR390

4. acylphosphatase (2) (ACYP_2), EC 3.6.1.7
   Acetyl phosphate + Water → Acetate + proton + hydrogenphosphate  (cytoplasm)
   Genes: g.1482.peg.1410
   MetaNetX MNXR461

5. Pyrophosphate:acetate phosphotransferase (PPIACPT)
   Acetate + Diphosphate → Acetyl phosphate + hydrogenphosphate  (cytoplasm)
   Genes: g.1482.peg.529
   MetaNetX MNXR8294

6. alcohol dehydrogenase (glycerol) (ALCD19), EC 1.1.1.1
   D-Glyceraldehyde + proton + Nicotinamide adenine dinucleotide - reduced ⇌ Glycerol + Nicotinamide adenine dinucleotide  (cytoplasm)
   Genes: g.1482.peg.262 or g.1482.peg.832 or g.1482.peg.544
   MetaNetX MNXR68334

7. Dihydroxyacetone phosphotransferase (DHAPT), EC 2.7.1.121
   glycerone + Phosphoenolpyruvate → Dihydroxyacetone phosphate + Pyruvate  (cytoplasm)
   Genes: g.1482.peg.185 or g.1482.peg.185 or g.1482.peg.29 or g.1482.peg.445
   MetaNetX MNXR1539

8. D-Lactate Dehydrogenase (LDH_D), EC 1.1.1.28
   D-lactate + Nicotinamide adenine dinucleotide ⇌ proton + Nicotinamide adenine dinucleotide - reduced + Pyruvate  (cytoplasm)
   Genes: g.1482.peg.801 or g.1482.peg.757 or g.1482.peg.801 or g.1482.peg.757
   Rhea 16372; KEGG R00704; MetaNetX MNXR101037

9. pyruvate oxidase (PYROX), EC 1.2.3.3
   proton + O2 + hydrogenphosphate + Pyruvate → Acetyl phosphate + Carbon dioxide + Hydrogen peroxide  (cytoplasm)
   Genes: g.1482.peg.1053
   MetaNetX MNXR4372

10. D-Lactate dehydrogenase irreversible (D_LACD), EC 1.1.2.4, 1.1.2.5
   2 Ferricytochrome c + D-lactate → 2 Ferrocytochrome C + 2 proton + Pyruvate  (cytoplasm)
   Genes: g.1482.peg.801 or g.1482.peg.757
   MetaNetX MNXR68632

11. D-lactate dehydrogenase (LDH_D2), EC 1.1.2.4
   D-lactate + Ubiquinone-8 → Pyruvate + Ubiquinol-8  (cytoplasm)
   Genes: g.1482.peg.801 or g.1482.peg.757
   MetaNetX MNXR69308

12. L-Lactate dehydrogenase, irreversible (L_LACD)
   2 Ferricytochrome c + L-lactate → 2 Ferrocytochrome C + 2 proton + Pyruvate  (cytoplasm)
   Genes: g.1482.peg.450

13. L-Lactate dehydrogenase (ubiquinone) (L_LACD2), EC 1.1.2.3
   L-lactate + Ubiquinone-8 → Pyruvate + Ubiquinol-8  (cytoplasm)
   Genes: g.1482.peg.450
   MetaNetX MNXR55668

14. L-Lactate dehydrogenase (menaquinone) (L_LACD3), EC 1.1.2.3
   L-lactate + Menaquinone 8 → Menaquinol 8 + Pyruvate  (cytoplasm)
   Genes: g.1482.peg.450
   MetaNetX MNXR69304

Genes: g.1482.peg.544, g.1482.peg.262, g.1482.peg.550, g.1482.peg.1410, g.1482.peg.832, g.1482.peg.185, g.1482.peg.29, g.1482.peg.445, g.1482.peg.801, g.1482.peg.757, g.1482.peg.450, g.1482.peg.529, g.1482.peg.189, g.1482.peg.1053